Methane metabolism - Streptococcus agalactiae 2603 (serotype V)
KEGG pathway sag00680
Organism: Streptococcus agalactiae 2603 (serotype V) (Prokaryotes > Bacteria > Bacilli > Streptococcus)
Projected from a reference pathway through KEGG orthologs, so not all of it need apply to this organism.
Class: Metabolism > Energy metabolism

Serine biosynthesis, glycerate-3P => serine (module M00020, partly present)
(1) 3-Phospho-D-glycerate => 3-Phosphonooxypyruvate. 3-Phospho-D-glycerate + NAD+ <=> 3-Phosphonooxypyruvate + NADH + H+ (R01513, EC 1.1.1.95). Catalysed by D-3-phosphoglycerate dehydrogenase / 2-oxoglutarate reductase: SAG1566.
(2) 3-Phosphonooxypyruvate => O-Phospho-L-serine. Reaction R04173. No gene is listed for this step.
(3) O-Phospho-L-serine => L-Serine. O-Phospho-L-serine + H2O <=> L-Serine + Orthophosphate (R00582, EC 3.1.3.3). Catalysed by phosphoserine phosphatase: serB (SAG0625).

Formaldehyde assimilation, ribulose monophosphate pathway (module M00345, partly present)
(1) D-Ribulose 5-phosphate + Formaldehyde => D-arabino-Hex-3-ulose 6-phosphate. Reaction R05338. No gene is listed for this step.
(2) D-arabino-Hex-3-ulose 6-phosphate => D-Fructose 6-phosphate. Reaction R05339. No gene is listed for this step.
(3) D-Fructose 6-phosphate => D-Fructose 1,6-bisphosphate. ATP + D-Fructose 6-phosphate <=> ADP + D-Fructose 1,6-bisphosphate (R00756, EC 2.7.1.11). Catalysed by 6-phosphofructokinase 1: pfk (SAG0940).
(4) D-Fructose 1,6-bisphosphate <=> D-Glyceraldehyde 3-phosphate. D-Fructose 1,6-bisphosphate <=> Glycerone phosphate + D-Glyceraldehyde 3-phosphate (R01068, EC 4.1.2.13). Catalysed by fructose-bisphosphate aldolase, class II: fba (SAG0127).

Further reactions
* Glycine => L-Serine. 5,10-Methylenetetrahydrofolate + Glycine + H2O <=> Tetrahydrofolate + L-Serine (R00945, EC 2.1.2.1). Catalysed by glycine hydroxymethyltransferase: SAG1074.
* 2-Phospho-D-glycerate <=> Phosphoenolpyruvate. 2-Phospho-D-glycerate <=> Phosphoenolpyruvate + H2O (R00658, EC 4.2.1.11). Catalysed by enolase 1/2/3: eno (SAG0628).
* Phosphoenolpyruvate => Oxaloacetate. Orthophosphate + Oxaloacetate <=> H2O + Phosphoenolpyruvate + CO2 (R00345, EC 4.1.1.31). Catalysed by phosphoenolpyruvate carboxylase: ppc (SAG0759).
* Acetate <=> Acetyl phosphate. ATP + Acetate <=> ADP + Acetyl phosphate (R00315, EC 2.7.2.1). Catalysed by acetate kinase: ackA (SAG0168).
* Acetyl phosphate <=> Acetyl-CoA. Acetyl-CoA + Orthophosphate <=> CoA + Acetyl phosphate (R00230, EC 2.3.1.8). Catalysed by phosphate acetyltransferase: SAG1092.
* D-Fructose 1,6-bisphosphate => D-Fructose 6-phosphate. D-Fructose 1,6-bisphosphate + H2O <=> D-Fructose 6-phosphate + Orthophosphate (R00762, EC 3.1.3.11). Catalysed by fructose-1,6-bisphosphatase III: SAG0516.
* L-Serine => 5,10-Methylenetetrahydromethanopterin. L-Serine + 5,6,7,8-Tetrahydromethanopterin <=> 5,10-Methylenetetrahydromethanopterin + Glycine + H2O (R09099, EC 2.1.2.1). Catalysed by glycine hydroxymethyltransferase: SAG1074.
* 2-Phospho-D-glycerate <=> 3-Phospho-D-glycerate (R01518, EC 5.4.2.11). Catalysed by 2,3-bisphosphoglycerate-dependent phosphoglycerate mutase: SAG0764.
